Pathway: Tryptophan metabolism - Rhodococcus sp. DN22
KEGG pathway rhoo00380
Organism: Rhodococcus sp. DN22 (Prokaryotes > Bacteria > Actinomycetota > Rhodococcus)
Genes are placed on KEGG's reference pathway by orthology. The organism may not use every step.
Only part of this genome's gene assignments is listed here.
Class: Metabolism > Amino acid metabolism

## Reactions
* L-Formylkynurenine => L-Kynurenine. L-Formylkynurenine + H2O <=> Formate + L-Kynurenine (R01959, EC 3.5.1.9). Catalysed by arylformamidase: kynB (RA302_26590).
* 3-Hydroxy-L-kynurenine => 3-Hydroxyanthranilate. 3-Hydroxy-L-kynurenine + H2O <=> 3-Hydroxyanthranilate + L-Alanine (R02668, EC 3.7.1.3). Catalysed by kynureninase: kynU (RA302_26585).
* 2-Aminomuconate semialdehyde => 2-Aminomuconate. 2-Aminomuconate semialdehyde + NAD+ + H2O <=> 2-Aminomuconate + H+ + NADH (R03889, EC 1.2.1.32). Catalysed by aminomuconate-semialdehyde/2-hydroxymuconate-6-semialdehyde dehydrogenase: RA302_02490.
* 3-Hydroxyanthranilate => Cinnavalininate. 2 3-Hydroxyanthranilate + 4 Oxygen <=> Cinnavalininate + 2 Superoxide + 2 Hydrogen peroxide + 2 H+ (R02670, EC 1.11.1.21, 1.11.1.6). Catalysed by catalase: RA302_02365, RA302_28160; catalase-peroxidase: katG (RA302_06010).
* (Indol-3-yl)acetamide => Indole-3-acetate. (Indol-3-yl)acetamide + H2O <=> Indole-3-acetate + Ammonia (R03096, EC 3.5.1.4). Catalysed by amidase: RA302_29575.
* 3-Indoleacetonitrile => (Indol-3-yl)acetamide. (Indol-3-yl)acetamide <=> 3-Indoleacetonitrile + H2O (R04020, EC 4.2.1.84). Catalysed by nitrile hydratase subunit alpha: nthA (RA302_29580); nitrile hydratase subunit beta: nthB (RA302_29585).
* L-Formylkynurenine => Formylanthranilate. L-Formylkynurenine + H2O <=> Formylanthranilate + L-Alanine (R03936, EC 3.7.1.3). Catalysed by kynureninase: kynU.
* Formylanthranilate => Anthranilate. Formylanthranilate + H2O <=> Formate + Anthranilate (R00988, EC 3.5.1.9). Catalysed by arylformamidase: kynB.
* L-Kynurenine => Anthranilate. L-Kynurenine + H2O <=> Anthranilate + L-Alanine (R00987, EC 3.7.1.3). Catalysed by kynureninase: kynU.
* 2-Oxoadipate => Glutaryl-CoA. 2-Oxoadipate + CoA + NAD+ <=> Glutaryl-CoA + CO2 + NADH + H+ (R01933, EC 1.2.1.-). Catalysed by dihydrolipoyl dehydrogenase: lpdA (RA302_07705), lpdA (RA302_22435), lpdA (RA302_24480), lpdA (RA302_29740).
* Crotonoyl-CoA => (S)-3-Hydroxybutanoyl-CoA. (S)-3-Hydroxybutanoyl-CoA <=> Crotonoyl-CoA + H2O (R03026, EC 4.2.1.17). Catalysed by enoyl-CoA hydratase: RA302_11470, RA302_19120; 3-hydroxyacyl-CoA dehydrogenase / enoyl-CoA hydratase / 3-hydroxybutyryl-CoA epimerase: RA302_02090.
* (S)-3-Hydroxybutanoyl-CoA => Acetoacetyl-CoA. (S)-3-Hydroxybutanoyl-CoA + NAD+ <=> Acetoacetyl-CoA + NADH + H+ (R01975, EC 1.1.1.35). Catalysed by 3-hydroxyacyl-CoA dehydrogenase / enoyl-CoA hydratase / 3-hydroxybutyryl-CoA epimerase: RA302_02090.
* Acetoacetyl-CoA => Acetyl-CoA. 2 Acetyl-CoA <=> CoA + Acetoacetyl-CoA (R00238, EC 2.3.1.9). Catalysed by acetyl-CoA C-acetyltransferase: RA302_21160, RA302_25720, RA302_27720, RA302_30965.
* 5-Hydroxy-N-formylkynurenine => 5-Hydroxykynurenine. 5-Hydroxy-N-formylkynurenine + H2O <=> 5-Hydroxykynurenine + Formate (R04911, EC 3.5.1.9). Catalysed by arylformamidase: kynB.
